Tropane, piperidine and pyridine alkaloid biosynthesis in Bacillus cereus NC7401
Subsystem of Path2Models BMID000000140263, a genome-scale metabolic model of Bacillus cereus NC7401. It holds 5 reactions and 6 genes.
The model assigns no subsystems; reactions are grouped by the KEGG pathway of their KEGG reaction, so a group may be only a fragment of its pathway. Arrows are two-way because the pipeline did not curate directions.

reaction | equation | compartment | EC | gene rule | PMID
L-Phenylalanine:2-oxoglutarate aminotransferase | 2-oxoglutarate + L-phenylalanine <-> keto-phenylpyruvate + L-glutamate | intracellular | 2.6.1.1, 2.6.1.24, 2.6.1.42, 2.6.1.5, 2.6.1.57, 2.6.1.58, 2.6.1.60, 2.6.1.7, 2.6.1.9 | BCN_1498 or BCN_2809 or BCN_1529 or MetaCyc_GJ71_1637_MONOMER | -
L-phenylalanine:pyruvate aminotransferase | pyruvate + L-phenylalanine <-> keto-phenylpyruvate + L-alanine zwitterion | intracellular | 2.6.1.58 | BCN_1498 or BCN_1529 or BCN_2809 | -
L-lysine carboxy-lyase (cadaverine-forming) | H(+) + L-lysinium(1+) <-> CO(2) + cadaverine | intracellular | 4.1.1.18 | MetaCyc_GJ71_36_MONOMER or MetaCyc_GJ71_3969_MONOMER | -
L-Lysine:NAD+ 6-oxidoreductase (deaminating) | H2O + L-lysinium(1+) + NAD(+) <-> H(+) + NADH(2-) + NH4(+) + allysine zwitterion | intracellular | 1.4.1.18 | - | -
(S)-2-Amino-6-oxohexanoate hydro-lyase (spontaneous) | H(+) + H2O + L-1-piperideine-6-carboxylate <-> allysine zwitterion | intracellular | 1.4.1.18 | - | -